Glycerolipid metabolism in Pannonibacter phragmitetus
Subsystem of KBase model GCF_001484065.1, a genome-scale metabolic model of Pannonibacter phragmitetus. It holds 3 reactions and 15 genes.
The model file names no subsystems; reactions are grouped by the subsystem or pathway that their identifiers have in BiGG, VMH, KEGG or MetaCyc, so a group may be only a fragment of its pathway.

1. ATP:glycerol 3-phosphotransferase, EC 2.7.1.30
   ATP + Glycerol <-> ADP + H+ + Glycerol-3-phosphate  (cytosol)
   Genes: APZ00_RS09885
   KEGG R00847

2. Glycerol:NAD+ oxidoreductase, EC 1.1.1.-, 1.1.1.1, 1.1.1.21
   NAD + Glycerol <-> NADH + H+ + D-Glyceraldehyde  (cytosol)
   Genes: APZ00_RS11925 and APZ00_RS02160 and APZ00_RS19355 and APZ00_RS16710 and APZ00_RS19560 and APZ00_RS01855
   KEGG R01036

3. D-Glyceraldehyde:NAD+ oxidoreductase, EC 1.2.1.3
   H2O + NAD + D-Glyceraldehyde -> NADH + 2 H+ + Glycerate  (cytosol)
   Genes: APZ00_RS24465 and APZ00_RS23545 and APZ00_RS25315 and APZ00_RS17945 and APZ00_RS04915 and APZ00_RS02060 and APZ00_RS12480 and APZ00_RS02165
   KEGG R01752

Genes: APZ00_RS09885, APZ00_RS11925, APZ00_RS02160, APZ00_RS19355, APZ00_RS16710, APZ00_RS19560, APZ00_RS01855, APZ00_RS24465, APZ00_RS23545, APZ00_RS25315, APZ00_RS17945, APZ00_RS04915, APZ00_RS02060, APZ00_RS12480, APZ00_RS02165